phaeogem Ectocarpus sp3 FEMALE: Reactions with no subsystem (part 12 of 13)
Organism: Ectocarpus
1086 reactions and 3630 genes.

1026. ATP:[tau-protein] O-phosphotransferase
   ATP + a tau protein <=> ADP + an O-phospho-tau protein  (cytosol)
   Genes: (Ecto_sp3_F_contig450_11639_1) or (Ecto_sp3_F_contig7655_15812_1) or (Ecto_sp3_F_contig23131_7012_1) or (Ecto_sp3_F_contig7516_15663_1 and Ecto_sp3_F_contig1324_2477_1) or (Ecto_sp3_F_contig13195_2444_1 and Ecto_sp3_F_contig3005_8871_1 and Ecto_sp3_F_contig2113_6337_1) or (Ecto_sp3_F_contig1578_3978_1)

1027. thiol oxidase
   dioxygen + 2 R'C(R)SH => R'C(R)S-S(R)CR' + hydrogen peroxide  (cytosol)
   Genes: (Ecto_sp3_F_contig53455_13009_1 and Ecto_sp3_F_contig1937_5666_1) or (Ecto_sp3_F_contig1121_1064_1) or (Ecto_sp3_F_contig10467_477_1) or (Ecto_sp3_F_contig9710_17789_1) or (Ecto_sp3_F_contig5564_13329_1) or (Ecto_sp3_F_contig1555_3852_1) or (Ecto_sp3_F_contig9710_17789_1 and Ecto_sp3_F_contig332_9534_1) or (Ecto_sp3_F_contig459_11776_1) or (Ecto_sp3_F_contig1937_5666_1)

1028. 6-thiopurine transmethylase
   S-adenosyl-L-methionine + a thiopurine => S-adenosyl-L-homocysteine + a thiopurine S-methylether + H+  (cytosol)
   Genes: (Ecto_sp3_F_contig173_4750_1) or (Ecto_sp3_F_contig91_17275_1)

1029. Copper export via ATPase
   Cu2+ [cytosol] + ATP [cytosol] + H2O [cytosol] => Cu2+ [extracellular] + ADP [cytosol] + phosphate [cytosol] + H+ [cytosol]
   Genes: (Ecto_sp3_F_contig1411_3033_1) or (Ecto_sp3_F_contig3268_9433_1)

1030. calcium efflux  via ABC system
   Ca2+ [cytosol] + ATP [cytosol] + H2O [cytosol] => Ca2+ [extracellular] + ADP [cytosol] + phosphate [cytosol] + H+ [cytosol]
   Genes: (Ecto_sp3_F_contig11_884_1) or (Ecto_sp3_F_contig6776_14854_1) or (Ecto_sp3_F_contig5966_13911_1) or (Ecto_sp3_F_contig897_17134_1) or (Ecto_sp3_F_contig10745_702_1) or (Ecto_sp3_F_contig2402_7252_1) or (Ecto_sp3_F_contig3147_9163_1 and Ecto_sp3_F_contig6798_14870_1) or (Ecto_sp3_F_contig9778_17842_1) or (Ecto_sp3_F_contig3147_9163_1) or (Ecto_sp3_F_contig9608_17694_1) or (Ecto_sp3_F_contig2651_7957_1) or (Ecto_sp3_F_contig3268_9433_1) or (Ecto_sp3_F_contig6798_14870_1) or (Ecto_sp3_F_contig25565_7697_1 and Ecto_sp3_F_contig9778_17842_1) or (Ecto_sp3_F_contig3105_9061_1) or (Ecto_sp3_F_contig25565_7697_1)

1031. P-type potassium transmembrane transporter
   ATP [cytosol] + H2O [cytosol] + K+ [extracellular] => ADP [cytosol] + phosphate [cytosol] + H+ [cytosol] + K+ [cytosol]
   Genes: (Ecto_sp3_F_contig51604_12742_1) or (Ecto_sp3_F_contig5536_13294_1)

1032. Magnesium (Mg+2) ABC transporter (ubtake, periplasm)
   ATP [cytosol] + Mg2+ [extracellular] + H2O [cytosol] => ADP [cytosol] + Mg2+ [cytosol] + phosphate [cytosol] + H+ [cytosol]
   Genes: Ecto_sp3_F_contig2668_7996_1

1033. TRANS-RXN-366
   ATP [cytosol] + cefoperazone [cytosol] + H2O [cytosol] => ADP [cytosol] + cefoperazone [extracellular] + phosphate [cytosol] + H+ [cytosol]
   Genes: (Ecto_sp3_F_contig944_17555_1) or (Ecto_sp3_F_contig478_12130_1) or (Ecto_sp3_F_contig10129_215_1) or (Ecto_sp3_F_contig10848_766_1)

1034. pyrophosphate hydrolysis-driven proton transmembrane transporter
   diphosphate [cytosol] + H2O [cytosol] => H+ [extracellular] + 2 phosphate [cytosol]
   Genes: (Ecto_sp3_F_contig1646_4346_1) or (Ecto_sp3_F_contig1953_5741_1)

1035. TRANS-RXN0-268
   ATP [cytosol] + L-alanyl-γ-D-glutamyl-meso-diaminopimelate [extracellular] + H2O [cytosol] => L-alanyl-γ-D-glutamyl-meso-diaminopimelate [cytosol] + ADP [cytosol] + phosphate [cytosol] + H+ [cytosol]
   Genes: (Ecto_sp3_F_contig4261_11228_1) or (Ecto_sp3_F_contig16313_4270_1)

1036. -C-C-A pyrophosphorylase
   a tRNA precursor + 2 CTP + ATP => a tRNA containing a 3' CCA end + 3 diphosphate  (cytosol)
   Genes: (Ecto_sp3_F_contig5579_13355_1) or (Ecto_sp3_F_contig5109_12655_1) or (Ecto_sp3_F_contig33769_9648_1) or (Ecto_sp3_F_contig5109_12655_1 and Ecto_sp3_F_contig5579_13355_1 and Ecto_sp3_F_contig33769_9648_1)

1037. 7-methylguanine transfer ribonucleate methylase
   S-adenosyl-L-methionine + a guanine46 in tRNA => an N7-methylguanine46 in tRNA + S-adenosyl-L-homocysteine  (cytosol)
   Genes: (Ecto_sp3_F_contig7620_15786_1) or (Ecto_sp3_F_contig5319_12973_1) or (Ecto_sp3_F_contig45191_11668_1) or (Ecto_sp3_F_contig3611_10096_1) or (Ecto_sp3_F_contig45191_11668_1 and Ecto_sp3_F_contig5319_12973_1) or (Ecto_sp3_F_contig1379_2797_1 and Ecto_sp3_F_contig18369_5263_1)

1038. PSUI
   a uridine38-40 in tRNA => a pseudouridine38-40 in tRNA  (cytosol)
   Genes: (Ecto_sp3_F_contig15232_3663_1) or (Ecto_sp3_F_contig2741_8196_1) or (Ecto_sp3_F_contig11413_1208_1) or (Ecto_sp3_F_contig3101_9055_1) or (Ecto_sp3_F_contig1073_687_1) or (Ecto_sp3_F_contig1803_5099_1)

1039. 5-methyluridine54 tRNA methyltransferase
   S-adenosyl-L-methionine + a uracil54 in tRNA => a 5-methyluracil54 in tRNA + S-adenosyl-L-homocysteine + H+  (cytosol)
   Genes: (Ecto_sp3_F_contig8229_16429_1) or (Ecto_sp3_F_contig2558_7701_1)

1040. GTP:uridine 5'-phosphotransferase
   GTP + uridine => H+ + UMP + GDP  (cytosol)
   Genes: (Ecto_sp3_F_contig675_14826_1 and Ecto_sp3_F_contig36606_10194_1) or (Ecto_sp3_F_contig85_16683_1) or (Ecto_sp3_F_contig675_14826_1) or (Ecto_sp3_F_contig1708_4652_1) or (Ecto_sp3_F_contig17068_4645_1) or (Ecto_sp3_F_contig4122_11004_1 and Ecto_sp3_F_contig54813_13216_1) or (Ecto_sp3_F_contig7919_16082_1)

1041. 1.5.5.1-RXN-YEAST
   a reduced electron-transfer flavoprotein + ubiquinone-6 => an oxidized electron-transfer flavoprotein + ubiquinol-6 + H+  (cytosol)
   Genes: (Ecto_sp3_F_contig1920_5590_1) or (Ecto_sp3_F_contig7521_15673_1) or (Ecto_sp3_F_contig13585_2685_1)

1042. RXN1G01-39
   8-phenyloctanoyl-CoA + an oxidized electron-transfer flavoprotein + H+ => (2E)-phenyloct-2-enoyl-CoA + a reduced electron-transfer flavoprotein  (cytosol)
   Genes: Ecto_sp3_F_contig2994_8818_1

1043. ETF-QO
   a ubiquinone + a reduced electron-transfer flavoprotein => a ubiquinol + an oxidized electron-transfer flavoprotein + H+  (cytosol)
   Genes: (Ecto_sp3_F_contig7521_15673_1) or (Ecto_sp3_F_contig13585_2685_1) or (Ecto_sp3_F_contig1920_5590_1)

1044. 2.7.10.1-RXN
   ATP + a [protein]-L-tyrosine => ADP + a [protein]-L-tyrosine phosphate + H+  (cytosol)
   Genes: (Ecto_sp3_F_contig6288_14326_1) or (Ecto_sp3_F_contig6397_14447_1) or (Ecto_sp3_F_contig170_4611_1) or (Ecto_sp3_F_contig1880_5428_1) or (Ecto_sp3_F_contig274_8190_1) or (Ecto_sp3_F_contig1097_862_1) or (Ecto_sp3_F_contig6142_14147_1) or (Ecto_sp3_F_contig7962_16137_1) or (Ecto_sp3_F_contig22070_6658_1) or (Ecto_sp3_F_contig882_16986_1 and Ecto_sp3_F_contig48413_12245_1) or (Ecto_sp3_F_contig4781_12132_1) or (Ecto_sp3_F_contig14891_3462_1) or (Ecto_sp3_F_contig17552_4864_1) or (Ecto_sp3_F_contig22_6628_1) or (Ecto_sp3_F_contig3377_9651_1) or (Ecto_sp3_F_contig2446_7381_1) or (Ecto_sp3_F_contig1218_1759_1) or (Ecto_sp3_F_contig6378_14424_1) or (Ecto_sp3_F_contig1832_5240_1) or (Ecto_sp3_F_contig882_16986_1) or (Ecto_sp3_F_contig753_15684_1) or (Ecto_sp3_F_contig557_13339_1) or (Ecto_sp3_F_contig4387_11439_1 and Ecto_sp3_F_contig16545_4394_1 and Ecto_sp3_F_contig25254_7612_1 and Ecto_sp3_F_contig226_6827_1) or (Ecto_sp3_F_contig5853_13770_1) or (Ecto_sp3_F_contig179_5023_1) or (Ecto_sp3_F_contig9459_17571_1) or (Ecto_sp3_F_contig12028_1654_1) or (Ecto_sp3_F_contig4665_11918_1 and Ecto_sp3_F_contig17689_4928_1) or (Ecto_sp3_F_contig24064_7265_1) or (Ecto_sp3_F_contig6992_15079_1) or (Ecto_sp3_F_contig17951_5050_1) or (Ecto_sp3_F_contig3916_10631_1) or (Ecto_sp3_F_contig4513_11657_1 and Ecto_sp3_F_contig6150_14160_1) or (Ecto_sp3_F_contig9101_17278_1) or (Ecto_sp3_F_contig45116_11654_1) or (Ecto_sp3_F_contig1002_116_1) or (Ecto_sp3_F_contig2594_7798_1 and Ecto_sp3_F_contig2224_6723_1) or (Ecto_sp3_F_contig1978_5829_1) or (Ecto_sp3_F_contig16828_4534_1) or (Ecto_sp3_F_contig4183_11105_1) or (Ecto_sp3_F_contig1924_5602_1) or (Ecto_sp3_F_contig42_11136_1) or (Ecto_sp3_F_contig1991_5884_1) or (Ecto_sp3_F_contig1233_1865_1) or (Ecto_sp3_F_contig10080_167_1) or (Ecto_sp3_F_contig5849_13762_1) or (Ecto_sp3_F_contig10886_803_1) or (Ecto_sp3_F_contig1054_549_1 and Ecto_sp3_F_contig1054_548_1) or (Ecto_sp3_F_contig3854_10528_1) or (Ecto_sp3_F_contig635_14397_1 and Ecto_sp3_F_contig31399_9146_1 and Ecto_sp3_F_contig7735_15887_1 and Ecto_sp3_F_contig3939_10671_1 and Ecto_sp3_F_contig4353_11390_1 and Ecto_sp3_F_contig1882_5434_1) or (Ecto_sp3_F_contig21065_6314_1) or (Ecto_sp3_F_contig29688_8751_1) or (Ecto_sp3_F_contig13844_2832_1 and Ecto_sp3_F_contig21430_6437_1) or (Ecto_sp3_F_contig15628_3894_1 and Ecto_sp3_F_contig11842_1515_1 and Ecto_sp3_F_contig10050_145_1) or (Ecto_sp3_F_contig14535_3267_1) or (Ecto_sp3_F_contig939_17510_1) or (Ecto_sp3_F_contig6529_14585_1) or (Ecto_sp3_F_contig14931_3487_1) or (Ecto_sp3_F_contig12938_2275_1) or (Ecto_sp3_F_contig7112_15212_1) or (Ecto_sp3_F_contig4728_12035_1) or (Ecto_sp3_F_contig941_17532_1) or (Ecto_sp3_F_contig6212_14235_1) or (Ecto_sp3_F_contig9692_17771_1) or (Ecto_sp3_F_contig15628_3894_1 and Ecto_sp3_F_contig11842_1515_1) or (Ecto_sp3_F_contig861_16791_1) or (Ecto_sp3_F_contig10837_760_1) or (Ecto_sp3_F_contig8_16174_1 and Ecto_sp3_F_contig434_11361_1) or (Ecto_sp3_F_contig17980_5061_1) or (Ecto_sp3_F_contig3187_9252_1) or (Ecto_sp3_F_contig4666_11919_1) or (Ecto_sp3_F_contig978_17843_1) or (Ecto_sp3_F_contig1108_957_1) or (Ecto_sp3_F_contig360_10077_1 and Ecto_sp3_F_contig572_13571_1) or (Ecto_sp3_F_contig2224_6723_1) or (Ecto_sp3_F_contig31027_9057_1) or (Ecto_sp3_F_contig635_14397_1) or (Ecto_sp3_F_contig101_184_1) or (Ecto_sp3_F_contig272_8137_1) or (Ecto_sp3_F_contig7954_16125_1) or (Ecto_sp3_F_contig14322_3145_1) or (Ecto_sp3_F_contig434_11361_1 and Ecto_sp3_F_contig31399_9146_1 and Ecto_sp3_F_contig635_14397_1 and Ecto_sp3_F_contig7735_15887_1 and Ecto_sp3_F_contig3939_10671_1 and Ecto_sp3_F_contig8_16174_1 and Ecto_sp3_F_contig3896_10602_1 and Ecto_sp3_F_contig978_17843_1 and Ecto_sp3_F_contig2182_6568_1 and Ecto_sp3_F_contig4353_11390_1 and Ecto_sp3_F_contig555_13308_1 and Ecto_sp3_F_contig21430_6437_1 and Ecto_sp3_F_contig4692_11968_1 and Ecto_sp3_F_contig1654_4388_1 and Ecto_sp3_F_contig13844_2832_1 and Ecto_sp3_F_contig1882_5434_1 and Ecto_sp3_F_contig366_10191_1 and Ecto_sp3_F_contig3896_10601_1) or (Ecto_sp3_F_contig12108_1709_1 and Ecto_sp3_F_contig49802_12461_1) or (Ecto_sp3_F_contig941_17532_1 and Ecto_sp3_F_contig753_15684_1) or (Ecto_sp3_F_contig6992_15079_1 and Ecto_sp3_F_contig9101_17278_1)

1045. PPT-phosphatase
   a [protein]-L-tyrosine phosphate + H2O => phosphate + a [protein]-L-tyrosine  (cytosol)
   Genes: (Ecto_sp3_F_contig3391_9676_1) or (Ecto_sp3_F_contig147_3357_1) or (Ecto_sp3_F_contig1668_4463_1) or (Ecto_sp3_F_contig2646_7946_1) or (Ecto_sp3_F_contig2423_7310_1) or (Ecto_sp3_F_contig4671_11930_1) or (Ecto_sp3_F_contig6265_14302_1) or (Ecto_sp3_F_contig2048_6103_1) or (Ecto_sp3_F_contig6541_14599_1) or (Ecto_sp3_F_contig147_3358_1) or (Ecto_sp3_F_contig1127_1107_1) or (Ecto_sp3_F_contig1599_4088_1) or (Ecto_sp3_F_contig1532_3713_1) or (Ecto_sp3_F_contig339_9674_1) or (Ecto_sp3_F_contig6700_14778_1 and Ecto_sp3_F_contig6545_14601_1) or (Ecto_sp3_F_contig1559_3874_1) or (Ecto_sp3_F_contig2185_6580_1) or (Ecto_sp3_F_contig68_14871_1) or (Ecto_sp3_F_contig18193_5173_1) or (Ecto_sp3_F_contig1983_5851_1) or (Ecto_sp3_F_contig27951_8335_1) or (Ecto_sp3_F_contig4390_11444_1) or (Ecto_sp3_F_contig459_11772_1) or (Ecto_sp3_F_contig24450_7379_1) or (Ecto_sp3_F_contig1560_3883_1) or (Ecto_sp3_F_contig3092_9038_1) or (Ecto_sp3_F_contig3211_9311_1) or (Ecto_sp3_F_contig3511_9915_1) or (Ecto_sp3_F_contig8827_16994_1) or (Ecto_sp3_F_contig6378_14424_1) or (Ecto_sp3_F_contig4162_11070_1) or (Ecto_sp3_F_contig85_16686_1) or (Ecto_sp3_F_contig1274_2157_1 and Ecto_sp3_F_contig14202_3088_1) or (Ecto_sp3_F_contig1389_2860_1) or (Ecto_sp3_F_contig2166_6518_1) or (Ecto_sp3_F_contig1039_427_1) or (Ecto_sp3_F_contig3211_9311_1 and Ecto_sp3_F_contig6700_14778_1 and Ecto_sp3_F_contig6545_14601_1) or (Ecto_sp3_F_contig733_15463_1) or (Ecto_sp3_F_contig1960_5767_1) or (Ecto_sp3_F_contig8262_16469_1) or (Ecto_sp3_F_contig7468_15610_1) or (Ecto_sp3_F_contig1189_1544_1) or (Ecto_sp3_F_contig5475_13199_1) or (Ecto_sp3_F_contig4946_12396_1) or (Ecto_sp3_F_contig13284_2502_1) or (Ecto_sp3_F_contig1751_4844_1) or (Ecto_sp3_F_contig11025_914_1) or (Ecto_sp3_F_contig1751_4844_1 and Ecto_sp3_F_contig459_11772_1) or (Ecto_sp3_F_contig2246_6785_1) or (Ecto_sp3_F_contig1321_2454_1) or (Ecto_sp3_F_contig6567_14625_1) or (Ecto_sp3_F_contig41987_11130_1 and Ecto_sp3_F_contig18193_5173_1) or (Ecto_sp3_F_contig46758_11937_1) or (Ecto_sp3_F_contig1274_2157_1 and Ecto_sp3_F_contig15821_4008_1 and Ecto_sp3_F_contig10514_520_1 and Ecto_sp3_F_contig1908_5532_1 and Ecto_sp3_F_contig415_11044_1 and Ecto_sp3_F_contig14202_3088_1 and Ecto_sp3_F_contig3351_9595_1 and Ecto_sp3_F_contig4199_11132_1 and Ecto_sp3_F_contig2256_6813_1) or (Ecto_sp3_F_contig41987_11130_1) or (Ecto_sp3_F_contig50175_12518_1) or (Ecto_sp3_F_contig415_11044_1 and Ecto_sp3_F_contig2256_6813_1) or (Ecto_sp3_F_contig15821_4008_1 and Ecto_sp3_F_contig4199_11132_1) or (Ecto_sp3_F_contig5060_12587_1) or (Ecto_sp3_F_contig9373_17498_1) or (Ecto_sp3_F_contig1871_5400_1) or (Ecto_sp3_F_contig3511_9915_1 and Ecto_sp3_F_contig48429_12247_1) or (Ecto_sp3_F_contig7292_15427_1) or (Ecto_sp3_F_contig49052_12333_1)

1046. RXN-16454
   a [protein]-L-tyrosine + 2 dioxygen => topaquinone + hydrogen peroxide + H+  (cytosol)

1047. ATP:[pyruvate dehydrogenase (acetyl-transferring)] phosphotransferase
   ATP + a [pyruvate dehydrogenase E1 α subunit]-L-serine => ADP + a [pyruvate dehydrogenase E1 α subunit]-L-serine phosphate + H+  (cytosol)
   Genes: (Ecto_sp3_F_contig6288_14326_1) or (Ecto_sp3_F_contig8020_16198_1) or (Ecto_sp3_F_contig11219_1072_1)

1048. [pyruvate dehydrogenase (acetyl-transferring)]-phosphatase
   a [pyruvate dehydrogenase E1 α subunit]-L-serine phosphate + H2O => a [pyruvate dehydrogenase E1 α subunit]-L-serine + phosphate  (cytosol)
   Genes: (Ecto_sp3_F_contig3774_10380_1 and Ecto_sp3_F_contig10359_393_1) or (Ecto_sp3_F_contig1294_2276_1) or (Ecto_sp3_F_contig3774_10380_1) or (Ecto_sp3_F_contig10359_393_1) or (Ecto_sp3_F_contig21206_6364_1 and Ecto_sp3_F_contig18754_5415_1)

1049. bioB
   2 S-adenosyl-L-methionine + a sulfurated + dethiobiotin + 2 a reduced [2Fe-2S] ferredoxin => an unsulfurated + biotin + 2 5'-deoxyadenosine + 2 an oxidized [2Fe-2S] ferredoxin + 2 L-methionine  (cytosol)
   Genes: Ecto_sp3_F_contig99_17934_1

1050. ferredoxin-NAD+ reductase
   2 an oxidized [2Fe-2S] ferredoxin + NADH => 2 a reduced [2Fe-2S] ferredoxin + NAD+ + H+  (cytosol)
   Genes: (Ecto_sp3_F_contig63_14338_1) or (Ecto_sp3_F_contig859_16771_1)

1051. 23S rRNA (adenine2503-C2)-methyltransferase
   2 S-adenosyl-L-methionine + adenine2503 in 23S rRNA + 2 a reduced [2Fe-2S] ferredoxin => S-adenosyl-L-homocysteine + L-methionine + a 2-methyladenine2503 in 23S rRNA + 2 an oxidized [2Fe-2S] ferredoxin + 5'-deoxyadenosine  (cytosol)
   Genes: (Ecto_sp3_F_contig2641_7939_1) or (Ecto_sp3_F_contig2302_6976_1) or (Ecto_sp3_F_contig272_8135_1) or (Ecto_sp3_F_contig20357_6054_1) or (Ecto_sp3_F_contig22071_6659_1 and Ecto_sp3_F_contig2641_7939_1) or (Ecto_sp3_F_contig22071_6659_1)

1052. 3.1.11.2-RXN
   a [DNA]-3'-hydroxyl + H2O => a [DNA]-3'-hydroxyl + a 2'-deoxyribonucleoside 5'-monophosphate  (cytosol)
   Genes: (Ecto_sp3_F_contig5005_12499_1) or (Ecto_sp3_F_contig8499_16681_1) or (Ecto_sp3_F_contig1108_958_1) or (Ecto_sp3_F_contig28317_8424_1) or (Ecto_sp3_F_contig9658_17744_1) or (Ecto_sp3_F_contig11593_1341_1) or (Ecto_sp3_F_contig9651_17737_1) or (Ecto_sp3_F_contig11593_1341_1 and Ecto_sp3_F_contig5005_12499_1)

1053. oligonucleotidase
   a double-stranded oligonucleotide + H2O => a nucleoside 5'-monophosphate  (cytosol)
   Genes: Ecto_sp3_F_contig1_7_1

1054. Escherichia coli ribonuclease I'
   a ribonucleic acid + H2O => an [RNA]-3'-ribonucleoside-3'-phosphate + a 5'-hydroxy-ribonucleotide-3'-[RNA] + H+  (cytosol)
   Genes: (Ecto_sp3_F_contig497_12441_1) or (Ecto_sp3_F_contig3561_10000_1) or (Ecto_sp3_F_contig551_13258_1)

1055. RNA cyclase
   an [RNA]-3'-ribonucleoside-3'-phosphate + ATP => an [RNA]-3'-ribonucleoside-2',3'-cyclophosphate + diphosphate + AMP  (cytosol)
   Genes: (Ecto_sp3_F_contig2974_8767_1) or (Ecto_sp3_F_contig794_16106_1) or (Ecto_sp3_F_contig585_13764_1) or (Ecto_sp3_F_contig1182_1499_1)

1056. RXN-17911
   an [RNA]-3'-ribonucleoside-2',3'-cyclophosphate + H2O => an [RNA]-3'-ribonucleoside-3'-phosphate + H+  (cytosol)

1057. 3-hydroxy 3-methylglutaryl coenzymeA reductase phosphatase
   a [protein] (L-serine/L-threonine) phosphate + H2O => a [protein]-(L-serine/L-threonine) + phosphate  (cytosol)
   Genes: (Ecto_sp3_F_contig16239_4232_1) or (Ecto_sp3_F_contig1127_1107_1) or (Ecto_sp3_F_contig10776_721_1) or (Ecto_sp3_F_contig14025_2966_1) or (Ecto_sp3_F_contig14322_3145_1) or (Ecto_sp3_F_contig16513_4377_1) or (Ecto_sp3_F_contig2166_6517_1) or (Ecto_sp3_F_contig2360_7136_1 and Ecto_sp3_F_contig1471_3363_1 and Ecto_sp3_F_contig4736_12052_1) or (Ecto_sp3_F_contig14278_3121_1) or (Ecto_sp3_F_contig10136_225_1) or (Ecto_sp3_F_contig25584_7703_1) or (Ecto_sp3_F_contig2891_8567_1) or (Ecto_sp3_F_contig6836_14919_1) or (Ecto_sp3_F_contig2410_7277_1) or (Ecto_sp3_F_contig1559_3874_1) or (Ecto_sp3_F_contig1599_4088_1) or (Ecto_sp3_F_contig8827_16994_1) or (Ecto_sp3_F_contig9715_17791_1) or (Ecto_sp3_F_contig2362_7139_1) or (Ecto_sp3_F_contig2635_7926_1) or (Ecto_sp3_F_contig12834_2220_1) or (Ecto_sp3_F_contig733_15463_1) or (Ecto_sp3_F_contig2210_6675_1) or (Ecto_sp3_F_contig1274_2157_1 and Ecto_sp3_F_contig14202_3088_1) or (Ecto_sp3_F_contig10531_541_1 and Ecto_sp3_F_contig246_7425_1) or (Ecto_sp3_F_contig9282_17418_1) or (Ecto_sp3_F_contig85_16686_1) or (Ecto_sp3_F_contig571_13564_1 and Ecto_sp3_F_contig45606_11725_1) or (Ecto_sp3_F_contig2185_6580_1) or (Ecto_sp3_F_contig1474_3378_1) or (Ecto_sp3_F_contig4994_12473_1) or (Ecto_sp3_F_contig6405_14461_1) or (Ecto_sp3_F_contig1389_2860_1) or (Ecto_sp3_F_contig3211_9311_1 and Ecto_sp3_F_contig6700_14778_1 and Ecto_sp3_F_contig6545_14601_1) or (Ecto_sp3_F_contig822_16419_1) or (Ecto_sp3_F_contig8747_16925_1) or (Ecto_sp3_F_contig861_16791_1) or (Ecto_sp3_F_contig381_10452_1) or (Ecto_sp3_F_contig11324_1144_1) or (Ecto_sp3_F_contig4360_11400_1) or (Ecto_sp3_F_contig6860_14943_1) or (Ecto_sp3_F_contig1147_1243_1) or (Ecto_sp3_F_contig4946_12396_1) or (Ecto_sp3_F_contig7806_15956_1 and Ecto_sp3_F_contig122_1773_1) or (Ecto_sp3_F_contig6378_14424_1) or (Ecto_sp3_F_contig4162_11070_1) or (Ecto_sp3_F_contig3391_9676_1) or (Ecto_sp3_F_contig2166_6518_1) or (Ecto_sp3_F_contig459_11772_1) or (Ecto_sp3_F_contig300_8861_1) or (Ecto_sp3_F_contig11249_1090_1) or (Ecto_sp3_F_contig1591_4051_1) or (Ecto_sp3_F_contig2048_6103_1) or (Ecto_sp3_F_contig21206_6364_1) or (Ecto_sp3_F_contig6634_14698_1) or (Ecto_sp3_F_contig1722_4717_1) or (Ecto_sp3_F_contig1983_5851_1) or (Ecto_sp3_F_contig5475_13199_1) or (Ecto_sp3_F_contig7999_16169_1 and Ecto_sp3_F_contig3239_9370_1) or (Ecto_sp3_F_contig4307_11303_1) or (Ecto_sp3_F_contig1344_2595_1) or (Ecto_sp3_F_contig1419_3078_1) or (Ecto_sp3_F_contig8741_16921_1 and Ecto_sp3_F_contig8741_16920_1 and Ecto_sp3_F_contig9660_17749_1) or (Ecto_sp3_F_contig1668_4463_1) or (Ecto_sp3_F_contig5307_12957_1) or (Ecto_sp3_F_contig1532_3713_1) or (Ecto_sp3_F_contig339_9674_1) or (Ecto_sp3_F_contig412_10998_1) or (Ecto_sp3_F_contig27951_8335_1) or (Ecto_sp3_F_contig4671_11930_1) or (Ecto_sp3_F_contig2128_6392_1) or (Ecto_sp3_F_contig13505_2641_1) or (Ecto_sp3_F_contig24450_7379_1) or (Ecto_sp3_F_contig19234_5601_1 and Ecto_sp3_F_contig11273_1109_1) or (Ecto_sp3_F_contig8538_16727_1) or (Ecto_sp3_F_contig147_3357_1) or (Ecto_sp3_F_contig7999_16169_1) or (Ecto_sp3_F_contig6265_14302_1) or (Ecto_sp3_F_contig6541_14599_1) or (Ecto_sp3_F_contig147_3358_1) or (Ecto_sp3_F_contig68_14871_1) or (Ecto_sp3_F_contig1294_2276_1) or (Ecto_sp3_F_contig106_588_1 and Ecto_sp3_F_contig106_589_1) or (Ecto_sp3_F_contig14937_3490_1 and Ecto_sp3_F_contig1383_2827_1) or (Ecto_sp3_F_contig1560_3883_1) or (Ecto_sp3_F_contig3211_9311_1) or (Ecto_sp3_F_contig3511_9915_1) or (Ecto_sp3_F_contig98_17852_1) or (Ecto_sp3_F_contig6700_14778_1 and Ecto_sp3_F_contig6545_14601_1) or (Ecto_sp3_F_contig3427_9745_1) or (Ecto_sp3_F_contig18193_5173_1) or (Ecto_sp3_F_contig6412_14469_1) or (Ecto_sp3_F_contig11177_1032_1 and Ecto_sp3_F_contig8279_16480_1) or (Ecto_sp3_F_contig4390_11444_1) or (Ecto_sp3_F_contig2646_7946_1) or (Ecto_sp3_F_contig828_16481_1) or (Ecto_sp3_F_contig7419_15562_1) or (Ecto_sp3_F_contig869_16864_1) or (Ecto_sp3_F_contig14529_3258_1) or (Ecto_sp3_F_contig18226_5191_1 and Ecto_sp3_F_contig17589_4883_1) or (Ecto_sp3_F_contig3734_10324_1) or (Ecto_sp3_F_contig3092_9038_1) or (Ecto_sp3_F_contig5499_13237_1) or (Ecto_sp3_F_contig4014_10812_1) or (Ecto_sp3_F_contig44980_11633_1) or (Ecto_sp3_F_contig2252_6804_1) or (Ecto_sp3_F_contig17589_4883_1) or (Ecto_sp3_F_contig9519_17621_1) or (Ecto_sp3_F_contig818_16378_1) or (Ecto_sp3_F_contig8587_16768_1) or (Ecto_sp3_F_contig1751_4844_1) or (Ecto_sp3_F_contig6405_14462_1 and Ecto_sp3_F_contig6405_14461_1) or (Ecto_sp3_F_contig4543_11705_1) or (Ecto_sp3_F_contig2635_7926_1 and Ecto_sp3_F_contig1147_1243_1) or (Ecto_sp3_F_contig43326_11349_1) or (Ecto_sp3_F_contig9920_17951_1 and Ecto_sp3_F_contig53363_12995_1 and Ecto_sp3_F_contig18226_5191_1 and Ecto_sp3_F_contig17589_4883_1) or (Ecto_sp3_F_contig34278_9746_1 and Ecto_sp3_F_contig2166_6517_1) or (Ecto_sp3_F_contig11177_1032_1 and Ecto_sp3_F_contig8279_16480_1 and Ecto_sp3_F_contig3734_10324_1) or (Ecto_sp3_F_contig46758_11937_1) or (Ecto_sp3_F_contig4789_12140_1) or (Ecto_sp3_F_contig41987_11130_1 and Ecto_sp3_F_contig18193_5173_1) or (Ecto_sp3_F_contig2246_6785_1) or (Ecto_sp3_F_contig4109_10976_1) or (Ecto_sp3_F_contig1471_3363_1) or (Ecto_sp3_F_contig13312_2529_1) or (Ecto_sp3_F_contig13132_2393_1) or (Ecto_sp3_F_contig6405_14462_1) or (Ecto_sp3_F_contig137_2749_1) or (Ecto_sp3_F_contig13284_2502_1) or (Ecto_sp3_F_contig7468_15610_1) or (Ecto_sp3_F_contig9396_17518_1 and Ecto_sp3_F_contig360_10078_1) or (Ecto_sp3_F_contig5836_13744_1) or (Ecto_sp3_F_contig5060_12587_1) or (Ecto_sp3_F_contig1871_5400_1) or (Ecto_sp3_F_contig4091_10944_1) or (Ecto_sp3_F_contig3511_9915_1 and Ecto_sp3_F_contig48429_12247_1) or (Ecto_sp3_F_contig7292_15427_1) or (Ecto_sp3_F_contig1039_427_1) or (Ecto_sp3_F_contig9373_17498_1) or (Ecto_sp3_F_contig28502_8473_1) or (Ecto_sp3_F_contig794_16103_1) or (Ecto_sp3_F_contig44_11456_1) or (Ecto_sp3_F_contig35551_9992_1 and Ecto_sp3_F_contig137_2749_1) or (Ecto_sp3_F_contig1212_1724_1) or (Ecto_sp3_F_contig3004_8870_1) or (Ecto_sp3_F_contig43474_11374_1) or (Ecto_sp3_F_contig41987_11130_1) or (Ecto_sp3_F_contig3681_10231_1 and Ecto_sp3_F_contig3681_10230_1) or (Ecto_sp3_F_contig2216_6690_1) or (Ecto_sp3_F_contig35551_9992_1) or (Ecto_sp3_F_contig53363_12995_1) or (Ecto_sp3_F_contig28813_8551_1 and Ecto_sp3_F_contig25584_7703_1) or (Ecto_sp3_F_contig34278_9746_1) or (Ecto_sp3_F_contig3774_10380_1 and Ecto_sp3_F_contig10359_393_1) or (Ecto_sp3_F_contig6590_14646_1) or (Ecto_sp3_F_contig9801_17857_1) or (Ecto_sp3_F_contig2360_7136_1 and Ecto_sp3_F_contig4736_12052_1) or (Ecto_sp3_F_contig246_7425_1) or (Ecto_sp3_F_contig415_11044_1 and Ecto_sp3_F_contig2256_6813_1) or (Ecto_sp3_F_contig8741_16921_1 and Ecto_sp3_F_contig8741_16920_1) or (Ecto_sp3_F_contig15821_4008_1 and Ecto_sp3_F_contig4199_11132_1) or (Ecto_sp3_F_contig380_10431_1) or (Ecto_sp3_F_contig10531_541_1)

1058. 2.7.11.13-RXN
   ATP + a [protein]-(L-serine/L-threonine) => ADP + a [protein] (L-serine/L-threonine) phosphate + H+  (cytosol)
   Genes: (Ecto_sp3_F_contig12118_1719_1 and Ecto_sp3_F_contig7455_15601_1) or (Ecto_sp3_F_contig1578_3978_1) or (Ecto_sp3_F_contig8923_17091_1) or (Ecto_sp3_F_contig1880_5428_1) or (Ecto_sp3_F_contig235_7102_1 and Ecto_sp3_F_contig10868_786_1 and Ecto_sp3_F_contig9341_17467_1) or (Ecto_sp3_F_contig4448_11540_1 and Ecto_sp3_F_contig32552_9404_1) or (Ecto_sp3_F_contig2229_6738_1) or (Ecto_sp3_F_contig17006_4618_1) or (Ecto_sp3_F_contig990_17939_1 and Ecto_sp3_F_contig11628_1374_1) or (Ecto_sp3_F_contig4183_11105_1) or (Ecto_sp3_F_contig14891_3462_1) or (Ecto_sp3_F_contig2782_8306_1) or (Ecto_sp3_F_contig6357_14409_1 and Ecto_sp3_F_contig1540_3764_1 and Ecto_sp3_F_contig2655_7970_1 and Ecto_sp3_F_contig16828_4534_1 and Ecto_sp3_F_contig3854_10528_1 and Ecto_sp3_F_contig1924_5602_1 and Ecto_sp3_F_contig52878_12925_1)

1059. phosphodiesterase I
   a double-stranded oligonucleotide + H2O => a double-stranded oligonucleotide + a nucleoside 5'-monophosphate  (cytosol)
   Genes: (Ecto_sp3_F_contig3420_9735_1) or (Ecto_sp3_F_contig8499_16681_1) or (Ecto_sp3_F_contig1108_958_1) or (Ecto_sp3_F_contig5102_12647_1) or (Ecto_sp3_F_contig6973_15065_1) or (Ecto_sp3_F_contig2739_8180_1) or (Ecto_sp3_F_contig315_9173_1) or (Ecto_sp3_F_contig1871_5401_1) or (Ecto_sp3_F_contig5102_12647_1 and Ecto_sp3_F_contig4292_11281_1)

1060. 3.2.1.39-RXN
   a 1,3-β-D-glucan + H2O => a 1,3-β-D-glucan + D-glucopyranose  (cytosol)
   Genes: (Ecto_sp3_F_contig157_3927_1) or (Ecto_sp3_F_contig6_13953_1) or (Ecto_sp3_F_contig1458_3294_1)

1061. 3.2.1.58-RXN
   a 1,3-β-D-glucan + H2O => a 1,3-β-D-glucan + α-D-glucopyranose  (cytosol)
   Genes: (Ecto_sp3_F_contig2040_6071_1) or (Ecto_sp3_F_contig41740_11093_1) or (Ecto_sp3_F_contig50557_12578_1) or (Ecto_sp3_F_contig9843_17896_1)

1062. 3.2.1.59-RXN
   a 1,3-α-D-glucan + H2O => a 1,3-α-D-glucan + D-glucopyranose  (cytosol)
   Genes: (Ecto_sp3_F_contig11021_912_1 and Ecto_sp3_F_contig14369_3166_1 and Ecto_sp3_F_contig2275_6879_1) or (Ecto_sp3_F_contig1371_2754_1) or (Ecto_sp3_F_contig9943_17968_1) or (Ecto_sp3_F_contig8981_17147_1 and Ecto_sp3_F_contig3636_10148_1) or (Ecto_sp3_F_contig3636_10148_1) or (Ecto_sp3_F_contig2928_8665_1) or (Ecto_sp3_F_contig8981_17147_1) or (Ecto_sp3_F_contig11021_912_1) or (Ecto_sp3_F_contig27453_8204_1) or (Ecto_sp3_F_contig13310_2527_1) or (Ecto_sp3_F_contig2275_6879_1) or (Ecto_sp3_F_contig3054_8964_1) or (Ecto_sp3_F_contig152_3640_1) or (Ecto_sp3_F_contig5054_12575_1) or (Ecto_sp3_F_contig11021_912_1 and Ecto_sp3_F_contig14369_3166_1) or (Ecto_sp3_F_contig1353_2653_1) or (Ecto_sp3_F_contig1919_5586_1)

1063. 3.2.1.84-RXN
   a 1,3-α-D-glucan + H2O => a 1,3-α-D-glucan + D-glucopyranose  (cytosol)
   Genes: (Ecto_sp3_F_contig8453_16643_1) or (Ecto_sp3_F_contig31975_9282_1) or (Ecto_sp3_F_contig13826_2824_1) or (Ecto_sp3_F_contig9679_17761_1) or (Ecto_sp3_F_contig31975_9282_1 and Ecto_sp3_F_contig13826_2824_1)

1064. ALPHA-13-GLUCAN-SYNTHASE-RXN
   UDP-α-D-glucose + a 1,3-α-D-glucan => a 1,3-α-D-glucan + UDP  (cytosol)
   Genes: (Ecto_sp3_F_contig2311_7003_1) or (Ecto_sp3_F_contig651_14572_1)

1065. ATP phosphohydrolase (protein-secreting)
   a myosin-actin complex + ATP + H2O => a myosin-actin complex + ADP + phosphate + H+  (cytosol)
   Genes: (Ecto_sp3_F_contig48887_12310_1) or (Ecto_sp3_F_contig7917_16079_1) or (Ecto_sp3_F_contig639_14436_1) or (Ecto_sp3_F_contig91_17272_1) or (Ecto_sp3_F_contig6765_14844_1) or (Ecto_sp3_F_contig2831_8423_1) or (Ecto_sp3_F_contig19377_5671_1) or (Ecto_sp3_F_contig18631_5366_1) or (Ecto_sp3_F_contig6716_14792_1 and Ecto_sp3_F_contig639_14436_1 and Ecto_sp3_F_contig8656_16832_1 and Ecto_sp3_F_contig48887_12310_1) or (Ecto_sp3_F_contig1997_5911_1) or (Ecto_sp3_F_contig4567_11732_1) or (Ecto_sp3_F_contig8656_16832_1) or (Ecto_sp3_F_contig409_10940_1) or (Ecto_sp3_F_contig1671_4482_1) or (Ecto_sp3_F_contig1518_3631_1) or (Ecto_sp3_F_contig453_11687_1)

1066. plus-end-directed microtubule motor
   a kinesin-microtubules complex + ATP + H2O => a kinesin-microtubules complex + ADP + phosphate + H+  (cytosol)
   Genes: (Ecto_sp3_F_contig2989_8801_1) or (Ecto_sp3_F_contig870_16880_1) or (Ecto_sp3_F_contig13953_2900_1 and Ecto_sp3_F_contig1260_2067_1) or (Ecto_sp3_F_contig6027_13988_1) or (Ecto_sp3_F_contig838_16564_1) or (Ecto_sp3_F_contig1142_1210_1) or (Ecto_sp3_F_contig13953_2900_1) or (Ecto_sp3_F_contig838_16563_1) or (Ecto_sp3_F_contig1022_292_1) or (Ecto_sp3_F_contig10400_440_1) or (Ecto_sp3_F_contig130_2316_1) or (Ecto_sp3_F_contig2242_6778_1) or (Ecto_sp3_F_contig117_1418_1) or (Ecto_sp3_F_contig8116_16307_1) or (Ecto_sp3_F_contig3860_10539_1) or (Ecto_sp3_F_contig15251_3677_1) or (Ecto_sp3_F_contig6224_14255_1) or (Ecto_sp3_F_contig6177_14188_1) or (Ecto_sp3_F_contig5130_12693_1) or (Ecto_sp3_F_contig5022_12532_1) or (Ecto_sp3_F_contig7360_15494_1)

1067. minus-end-directed microtubule motor
   a kinesin-microtubules complex + ATP + H2O => a kinesin-microtubules complex + ADP + phosphate + H+  (cytosol)
   Genes: (Ecto_sp3_F_contig1077_717_1 and Ecto_sp3_F_contig1310_2374_1) or (Ecto_sp3_F_contig838_16563_1) or (Ecto_sp3_F_contig1077_717_1) or (Ecto_sp3_F_contig128_2198_1) or (Ecto_sp3_F_contig8305_16508_1) or (Ecto_sp3_F_contig507_12598_1) or (Ecto_sp3_F_contig19_5501_1) or (Ecto_sp3_F_contig3465_9817_1 and Ecto_sp3_F_contig2007_5961_1) or (Ecto_sp3_F_contig441_11477_1 and Ecto_sp3_F_contig441_11478_1) or (Ecto_sp3_F_contig3465_9817_1) or (Ecto_sp3_F_contig3465_9818_1) or (Ecto_sp3_F_contig25555_7694_1) or (Ecto_sp3_F_contig1077_718_1) or (Ecto_sp3_F_contig1310_2374_1) or (Ecto_sp3_F_contig838_16564_1) or (Ecto_sp3_F_contig2007_5961_1) or (Ecto_sp3_F_contig52_12795_1) or (Ecto_sp3_F_contig496_12422_1) or (Ecto_sp3_F_contig2007_5962_1) or (Ecto_sp3_F_contig8021_16200_1) or (Ecto_sp3_F_contig3372_9635_1 and Ecto_sp3_F_contig4151_11046_1) or (Ecto_sp3_F_contig7393_15529_1) or (Ecto_sp3_F_contig883_16996_1) or (Ecto_sp3_F_contig225_6797_1) or (Ecto_sp3_F_contig379_10408_1) or (Ecto_sp3_F_contig7466_15608_1) or (Ecto_sp3_F_contig2608_7848_1) or (Ecto_sp3_F_contig1722_4718_1) or (Ecto_sp3_F_contig3372_9635_1) or (Ecto_sp3_F_contig454_11696_1) or (Ecto_sp3_F_contig134_2572_1) or (Ecto_sp3_F_contig8493_16679_1) or (Ecto_sp3_F_contig357_10009_1) or (Ecto_sp3_F_contig2986_8796_1) or (Ecto_sp3_F_contig1868_5389_1)

1068. ATP phosphohydrolase (protein-secreting)
   a membrane compartment + ATP + H2O => 2 a membrane compartment + ADP + phosphate + H+  (cytosol)
   Genes: (Ecto_sp3_F_contig1410_3027_1) or (Ecto_sp3_F_contig860_16784_1) or (Ecto_sp3_F_contig8528_16715_1) or (Ecto_sp3_F_contig18338_5251_1) or (Ecto_sp3_F_contig692_15013_1) or (Ecto_sp3_F_contig692_15013_1 and Ecto_sp3_F_contig860_16784_1)

1069. CHER-RXN
   S-adenosyl-L-methionine + a [protein]-α-L-glutamate => S-adenosyl-L-homocysteine + a [protein]-L-glutamate-O5-methyl-ester  (cytosol)
   Genes: Ecto_sp3_F_contig1_49_1

1070. CheB methylesterase
   H2O + a [protein]-L-glutamate-O5-methyl-ester => a [protein]-α-L-glutamate + methanol + H+  (cytosol)
   Genes: Ecto_sp3_F_contig1_49_1

1071. DNA-DIRECTED-RNA-POLYMERASE-RXN
   a nucleoside triphosphate + a ribonucleic acid => diphosphate + a ribonucleic acid  (cytosol)
   Genes: (Ecto_sp3_F_contig8403_16591_1) or (Ecto_sp3_F_contig7053_15149_1) or (Ecto_sp3_F_contig14367_3165_1 and Ecto_sp3_F_contig45811_11759_1) or (Ecto_sp3_F_contig2526_7614_1) or (Ecto_sp3_F_contig2500_7545_1) or (Ecto_sp3_F_contig2956_8728_1) or (Ecto_sp3_F_contig22019_6638_1 and Ecto_sp3_F_contig54859_13219_1) or (Ecto_sp3_F_contig6048_14022_1) or (Ecto_sp3_F_contig54_13093_1 and Ecto_sp3_F_contig48349_12232_1) or (Ecto_sp3_F_contig1683_4536_1) or (Ecto_sp3_F_contig14546_3272_1 and Ecto_sp3_F_contig9062_17235_1 and Ecto_sp3_F_contig12893_2251_1) or (Ecto_sp3_F_contig8548_16738_1) or (Ecto_sp3_F_contig54_13093_1) or (Ecto_sp3_F_contig5522_13274_1) or (Ecto_sp3_F_contig9062_17235_1) or (Ecto_sp3_F_contig323_9354_1) or (Ecto_sp3_F_contig16287_4253_1) or (Ecto_sp3_F_contig4851_12261_1) or (Ecto_sp3_F_contig7708_15868_1) or (Ecto_sp3_F_contig9953_17971_1) or (Ecto_sp3_F_contig4720_12018_1) or (Ecto_sp3_F_contig9096_17270_1) or (Ecto_sp3_F_contig4720_12019_1) or (Ecto_sp3_F_contig922_17370_1) or (Ecto_sp3_F_contig4042_10854_1) or (Ecto_sp3_F_contig1830_5223_1) or (Ecto_sp3_F_contig51_12643_1) or (Ecto_sp3_F_contig12839_2221_1) or (Ecto_sp3_F_contig1862_5361_1) or (Ecto_sp3_F_contig5695_13538_1) or (Ecto_sp3_F_contig4818_12199_1) or (Ecto_sp3_F_contig45811_11759_1) or (Ecto_sp3_F_contig22019_6638_1) or (Ecto_sp3_F_contig12893_2251_1) or (Ecto_sp3_F_contig6085_14073_1) or (Ecto_sp3_F_contig9053_17226_1) or (Ecto_sp3_F_contig487_12282_1) or (Ecto_sp3_F_contig1696_4586_1) or (Ecto_sp3_F_contig9484_17597_1) or (Ecto_sp3_F_contig14367_3165_1 and Ecto_sp3_F_contig4720_12019_1 and Ecto_sp3_F_contig45811_11759_1) or (Ecto_sp3_F_contig9248_17388_1) or (Ecto_sp3_F_contig14546_3272_1 and Ecto_sp3_F_contig12893_2251_1) or (Ecto_sp3_F_contig11714_1430_1) or (Ecto_sp3_F_contig12521_2007_1) or (Ecto_sp3_F_contig6065_14048_1)

1072. ATP:polynucleotide adenylyltransferase
   ATP + a ribonucleic acid => diphosphate + a ribonucleic acid  (cytosol)
   Genes: (Ecto_sp3_F_contig28859_8559_1) or (Ecto_sp3_F_contig15352_3732_1) or (Ecto_sp3_F_contig10895_810_1) or (Ecto_sp3_F_contig1490_3468_1) or (Ecto_sp3_F_contig36463_10162_1) or (Ecto_sp3_F_contig12222_1789_1 and Ecto_sp3_F_contig14400_3194_1) or (Ecto_sp3_F_contig7902_16064_1) or (Ecto_sp3_F_contig26119_7860_1) or (Ecto_sp3_F_contig1215_1746_1) or (Ecto_sp3_F_contig12411_1923_1 and Ecto_sp3_F_contig8263_16470_1) or (Ecto_sp3_F_contig9071_17245_1) or (Ecto_sp3_F_contig7590_15746_1) or (Ecto_sp3_F_contig4368_11412_1) or (Ecto_sp3_F_contig15352_3732_1 and Ecto_sp3_F_contig7056_15153_1 and Ecto_sp3_F_contig8908_17079_1) or (Ecto_sp3_F_contig12222_1789_1) or (Ecto_sp3_F_contig2232_6749_1 and Ecto_sp3_F_contig4898_12322_1) or (Ecto_sp3_F_contig1090_813_1) or (Ecto_sp3_F_contig4952_12412_1) or (Ecto_sp3_F_contig13899_2869_1) or (Ecto_sp3_F_contig1181_1493_1) or (Ecto_sp3_F_contig14400_3194_1) or (Ecto_sp3_F_contig12411_1923_1) or (Ecto_sp3_F_contig6886_14971_1) or (Ecto_sp3_F_contig1790_5025_1 and Ecto_sp3_F_contig1790_5026_1) or (Ecto_sp3_F_contig1782_4985_1) or (Ecto_sp3_F_contig3054_8964_1 and Ecto_sp3_F_contig1816_5157_1 and Ecto_sp3_F_contig3640_10152_1) or (Ecto_sp3_F_contig5579_13355_1) or (Ecto_sp3_F_contig999_17998_1 and Ecto_sp3_F_contig7690_15849_1) or (Ecto_sp3_F_contig25025_7548_1 and Ecto_sp3_F_contig10487_493_1 and Ecto_sp3_F_contig1513_3606_1 and Ecto_sp3_F_contig3912_10626_1 and Ecto_sp3_F_contig3285_9463_1 and Ecto_sp3_F_contig10866_784_1 and Ecto_sp3_F_contig11523_1289_1 and Ecto_sp3_F_contig10100_190_1 and Ecto_sp3_F_contig9172_17333_1 and Ecto_sp3_F_contig281_8375_1 and Ecto_sp3_F_contig527_12900_1 and Ecto_sp3_F_contig1124_1085_1 and Ecto_sp3_F_contig5163_12744_1 and Ecto_sp3_F_contig10808_741_1 and Ecto_sp3_F_contig1314_2399_1 and Ecto_sp3_F_contig5659_13482_1 and Ecto_sp3_F_contig417_11084_1 and Ecto_sp3_F_contig1181_1494_1 and Ecto_sp3_F_contig1645_4340_1 and Ecto_sp3_F_contig151_3589_1 and Ecto_sp3_F_contig2956_8727_1 and Ecto_sp3_F_contig2919_8651_1 and Ecto_sp3_F_contig21_6286_1 and Ecto_sp3_F_contig4018_10814_1) or (Ecto_sp3_F_contig28294_8417_1 and Ecto_sp3_F_contig1181_1493_1) or (Ecto_sp3_F_contig9058_17231_1 and Ecto_sp3_F_contig896_17121_1) or (Ecto_sp3_F_contig1354_2657_1) or (Ecto_sp3_F_contig5103_12648_1) or (Ecto_sp3_F_contig28294_8417_1) or (Ecto_sp3_F_contig1790_5025_1)

1073. RNA-DIRECTED-RNA-POLYMERASE-RXN
   a ribonucleic acid + a nucleoside triphosphate <=> a ribonucleic acid + diphosphate  (cytosol)
   Genes: (Ecto_sp3_F_contig2046_6099_1) or (Ecto_sp3_F_contig20059_5959_1) or (Ecto_sp3_F_contig2046_6097_1 and Ecto_sp3_F_contig2046_6098_1 and Ecto_sp3_F_contig6206_14224_1) or (Ecto_sp3_F_contig1857_5340_1) or (Ecto_sp3_F_contig2046_6098_1 and Ecto_sp3_F_contig6206_14224_1) or (Ecto_sp3_F_contig6206_14225_1) or (Ecto_sp3_F_contig2046_6097_1) or (Ecto_sp3_F_contig6206_14224_1) or (Ecto_sp3_F_contig8548_16738_1)